Pathway: Aminoacyl-tRNA biosynthesis - Sphingomonas sp. M1-B02
KEGG pathway spmb00970
Organism: Sphingomonas sp. M1-B02 (Prokaryotes > Bacteria > Alphaproteobacteria > Sphingomonas)
Derived from the reference map by orthology, which does not show that the pathway is active here.
Only part of this genome's gene assignments is listed here.
Class: Genetic Information Processing > Translation

Reactions
- L-Tyrosine => L-Tyrosyl-tRNA(Tyr). ATP + L-Tyrosine + tRNA(Tyr) <=> AMP + Diphosphate + L-Tyrosyl-tRNA(Tyr) (R02918, EC 6.1.1.1). Catalysed by tyrosyl-tRNA synthetase: tyrS (OKW87_04670).
- L-Alanine => L-Alanyl-tRNA. ATP + L-Alanine + tRNA(Ala) <=> AMP + Diphosphate + L-Alanyl-tRNA (R03038, EC 6.1.1.7). Catalysed by alanyl-tRNA synthetase: alaS (OKW87_03760).
- L-Arginine => L-Arginyl-tRNA(Arg). ATP + L-Arginine + tRNA(Arg) <=> AMP + Diphosphate + L-Arginyl-tRNA(Arg) (R03646, EC 6.1.1.19). Catalysed by arginyl-tRNA synthetase: argS (OKW87_05965).
- L-Asparaginyl-tRNA(Asn) => L-Aspartyl-tRNA(Asn). L-Asparaginyl-tRNA(Asn) + L-Glutamate + Orthophosphate + ADP <=> L-Aspartyl-tRNA(Asn) + L-Glutamine + ATP + H2O (R04212, EC 6.3.5.6). Catalysed by aspartyl-tRNA(Asn)/glutamyl-tRNA(Gln) amidotransferase subunit A: OKW87_01045; aspartyl-tRNA(Asn)/glutamyl-tRNA(Gln) amidotransferase subunit B: gatB (OKW87_00890); aspartyl-tRNA(Asn)/glutamyl-tRNA(Gln) amidotransferase subunit C: gatC (OKW87_00880).
- L-Cysteine => L-Cysteinyl-tRNA(Cys). ATP + L-Cysteine + tRNA(Cys) <=> AMP + Diphosphate + L-Cysteinyl-tRNA(Cys) (R03650, EC 6.1.1.16). Catalysed by cysteinyl-tRNA synthetase: cysS (OKW87_03130).
- Glutaminyl-tRNA => L-Glutamyl-tRNA(Gln). Glutaminyl-tRNA + L-Glutamate + Orthophosphate + ADP <=> L-Glutamyl-tRNA(Gln) + L-Glutamine + ATP + H2O (R03905, EC 6.3.5.7). Catalysed by aspartyl-tRNA(Asn)/glutamyl-tRNA(Gln) amidotransferase subunit A: OKW87_01045; aspartyl-tRNA(Asn)/glutamyl-tRNA(Gln) amidotransferase subunit B: gatB; aspartyl-tRNA(Asn)/glutamyl-tRNA(Gln) amidotransferase subunit C: gatC.
- Glycine => Glycyl-tRNA(Gly). ATP + Glycine + tRNA(Gly) <=> AMP + Diphosphate + Glycyl-tRNA(Gly) (R03654, EC 6.1.1.14). Catalysed by glycyl-tRNA synthetase beta chain: glyS (OKW87_16335).
- L-Histidine => L-Histidyl-tRNA(His). ATP + L-Histidine + tRNA(His) <=> AMP + Diphosphate + L-Histidyl-tRNA(His) (R03655, EC 6.1.1.21). Catalysed by histidyl-tRNA synthetase: hisS (OKW87_08865).
- L-Leucine => L-Leucyl-tRNA. ATP + L-Leucine + tRNA(Leu) <=> AMP + Diphosphate + L-Leucyl-tRNA (R03657, EC 6.1.1.4). Catalysed by leucyl-tRNA synthetase: leuS (OKW87_11915).
- L-Methionine => L-Methionyl-tRNA. ATP + L-Methionine + tRNA(Met) <=> AMP + Diphosphate + L-Methionyl-tRNA (R03659, EC 6.1.1.10). Catalysed by methionyl-tRNA synthetase: metG (OKW87_03625).
- L-Methionyl-tRNA + 10-Formyltetrahydrofolate <=> Tetrahydrofolate + N-Formylmethionyl-tRNA (R03940, EC 2.1.2.9). Catalysed by methionyl-tRNA formyltransferase: fmt (OKW87_05025).
- L-Phenylalanine => L-Phenylalanyl-tRNA(Phe). ATP + L-Phenylalanine + tRNA(Phe) <=> AMP + Diphosphate + L-Phenylalanyl-tRNA(Phe) (R03660, EC 6.1.1.20). Catalysed by phenylalanyl-tRNA synthetase alpha chain: pheS (OKW87_10865); phenylalanyl-tRNA synthetase beta chain: pheT (OKW87_10860).
- L-Proline => L-Prolyl-tRNA(Pro). ATP + L-Proline + tRNA(Pro) <=> AMP + Diphosphate + L-Prolyl-tRNA(Pro) (R03661, EC 6.1.1.15). Catalysed by prolyl-tRNA synthetase: proS (OKW87_16450).
- L-Serine => L-Seryl-tRNA(Ser). ATP + L-Serine + tRNA(Ser) <=> AMP + Diphosphate + L-Seryl-tRNA(Ser) (R03662, EC 6.1.1.11). Catalysed by seryl-tRNA synthetase: serS (OKW87_01570).
- L-Threonine => L-Threonyl-tRNA(Thr). ATP + L-Threonine + tRNA(Thr) <=> AMP + Diphosphate + L-Threonyl-tRNA(Thr) (R03663, EC 6.1.1.3). Catalysed by threonyl-tRNA synthetase: thrS (OKW87_08615).
- L-Tryptophan => L-Tryptophanyl-tRNA(Trp). ATP + L-Tryptophan + tRNA(Trp) <=> AMP + Diphosphate + L-Tryptophanyl-tRNA(Trp) (R03664, EC 6.1.1.2). Catalysed by tryptophanyl-tRNA synthetase: trpS (OKW87_00020).
- L-Aspartate => L-Aspartyl-tRNA(Asp). tRNA(Asp) + L-Aspartate + ATP <=> L-Aspartyl-tRNA(Asp) + Diphosphate + AMP (R05577, EC 6.1.1.12). Catalysed by aspartyl-tRNA synthetase: aspS (OKW87_03530).
- L-Glutamate => L-Glutamyl-tRNA(Glu). tRNA(Glu) + L-Glutamate + ATP <=> L-Glutamyl-tRNA(Glu) + Diphosphate + AMP (R05578, EC 6.1.1.17). Catalysed by glutamyl-tRNA synthetase: gltX (OKW87_04615), gltX (OKW87_12225).
- L-Serine => L-Seryl-tRNA(Sec). ATP + L-Serine + tRNA(Sec) <=> AMP + Diphosphate + L-Seryl-tRNA(Sec) (R08218, EC 6.1.1.11). Catalysed by seryl-tRNA synthetase: serS.

Other genes on the map
- OKW87_03170: tRNA-Cys [K14222]
- OKW87_06165: tRNA-Trp [K14235]
